AGORA 1.03 Clostridium botulinum F str. 230613: Pyruvate metabolism
Organism: Clostridium botulinum F str. 230613
19 reactions and 27 genes.

reaction | equation | compartment | EC | gene rule | PMID
aldehyde dehydrogenase (aminoacetaldehyde, nad[c]) | Aminoacetaldehyde + H2O + NAD+ <=> Glycine + 2 H+ + NADH | cytosol | - | g.3249.peg.698 | -
acetate kinase | acetate + ATP <=> Acetyl phosphate + ADP | cytosol | 2.7.2.1, 2.7.2.15 | g.3249.peg.1937 | -
phosphotransacetylase | Acetyl-CoA + phosphate <=> Acetyl phosphate + CoA | cytosol | 2.3.1.8 | g.3249.peg.1595 | -
alcohol dehydrogenase (glycerol) | D-Glyceraldehyde + H+ + NADH <=> Glycerol + NAD+ | cytosol | 1.1.1.21, 1.1.1.72 | g.3249.peg.1190 or g.3249.peg.723 or g.3249.peg.3763 or g.3249.peg.173 | -
alcohol dehydrogenase (butanol) | butanol + NAD+ <=> Butanal + H+ + NADH | cytosol | 1.1.1, 1.1.1.- | g.3249.peg.3211 or g.3249.peg.726 | -
S lactate acetaldehyde lyase formate forming, irreversible | (S)-lactate => acetaldehyde + Formate | cytosol | - | g.3249.peg.584 | -
acetaldehyde dehydrogenase (acetylating) | acetaldehyde + CoA + NAD+ <=> Acetyl-CoA + H+ + NADH | cytosol | 1.2.1.10 | g.3249.peg.173 or g.3249.peg.3763 | -
Acetyl-CoA:carbon-dioxide ligase (ADP-forming) | Acetyl-CoA + Carboxybiotin-carboxyl-carrier protein => Holocarboxylase (biotin covalent bound to Lys residue of apoC) + Malonyl-CoA | cytosol | - | (g.3249.peg.3855) and (g.3249.peg.3464) | -
Pyruvate-flavodoxin oxidoreductase (EC 1.2.7.-) | Acetyl-CoA + CO2 + Reduced ferredoxin <=> CoA + Oxidized ferredoxin + H+ + pyruvate | cytosol | - | g.3249.peg.2586 or g.3249.peg.788 | -
D-Lactate Dehydrogenase | (R)-lactate + NAD+ <=> H+ + NADH + pyruvate | cytosol | 1.1.1.28 | ((g.3249.peg.2411 or g.3249.peg.2227)) or ((g.3249.peg.2411 or g.3249.peg.2227)) | -
pyruvate formate lyase | CoA + pyruvate => Acetyl-CoA + Formate | cytosol | 2.3.1.54 | ((g.3249.peg.2967 or g.3249.peg.1695 or g.3249.peg.2077)) or ((g.3249.peg.1777 or g.3249.peg.2475 or g.3249.peg.1730 or g.3249.peg.2623)) | -
L-Lactate dehydrogenase, irreversible | 2 Ferricytochrome c + (S)-lactate => 2 Ferrocytochrome C + 2 H+ + pyruvate | cytosol | - | g.3249.peg.624 | -
L-Lactate dehydrogenase (ubiquinone) | (S)-lactate + Ubiquinone-8 => pyruvate + Ubiquinol-8 | cytosol | 1.1.2.3 | g.3249.peg.624 | -
L-Lactate dehydrogenase (menaquinone) | (S)-lactate + Menaquinone 8 => Menaquinol 8 + pyruvate | cytosol | 1.1.2.3 | g.3249.peg.624 | -
Pyrophosphate:acetate phosphotransferase | acetate + Diphosphate => Acetyl phosphate + phosphate | cytosol | - | g.3249.peg.1958 | -
D-Lactate dehydrogenase irreversible | 2 Ferricytochrome c + (R)-lactate => 2 Ferrocytochrome C + 2 H+ + pyruvate | cytosol | - | g.3249.peg.2227 or g.3249.peg.2411 | -
Hydroxyacylglutathione Hydrolase | H2O + (R)-S-lactoylglutathionate(1-) => Reduced glutathione + H+ + (R)-lactate | cytosol | 3.1.2.6 | g.3249.peg.2745 | -
Lactoylglutathione Lyase | Reduced glutathione + methylglyoxal => (R)-S-lactoylglutathionate(1-) | cytosol | 4.4.1.5 | g.3249.peg.1060 | -
D-lactate dehydrogenase | (R)-lactate + Ubiquinone-8 => pyruvate + Ubiquinol-8 | cytosol | - | g.3249.peg.2411 or g.3249.peg.2227 | -

Genes: g.3249.peg.698, g.3249.peg.173, g.3249.peg.3763, g.3249.peg.3855, g.3249.peg.3464, g.3249.peg.1937, g.3249.peg.1190, g.3249.peg.723, g.3249.peg.3211, g.3249.peg.726, g.3249.peg.2227, g.3249.peg.2411, g.3249.peg.2745, g.3249.peg.584, g.3249.peg.1060, g.3249.peg.624, g.3249.peg.2967, g.3249.peg.1695, g.3249.peg.2077, g.3249.peg.1777, g.3249.peg.2475, g.3249.peg.1730, g.3249.peg.2623, g.3249.peg.2586, g.3249.peg.788, g.3249.peg.1958, g.3249.peg.1595